# De Novo Triacylglycerol Biosynthesis TG(a-25:0/i-13:0/i-20:0) (SMP0103573, PW104613)

Organism: Mus musculus
Category: Metabolic
Propagated by homology from PW040216

## Summary
A triglyceride (TG, triacylglycerol, TAG, or triacylglyceride) is an ester derived from glycerol and three fatty acids. Triglycerides are the main constituents of body fat in humans and other animals, as well as vegetable fat. They are also present in the blood to enable the bidirectional transference of adipose fat and blood glucose from the liver, and are a major component of human skin oils (Wikipedia). De novo biosynthesis of triglycerides is also known as the phosphatidic acid pathway, and it is mainly associated with the liver and adipose tissue. All membrane-localized enzymes are coloured dark green in the image. First, dihydroxyacetone phosphate (or glycerone phosphate) from glycolysis is used by the cytosolic enzyme glycerol-3-phosphate dehydrogenase [NAD(+)] to synthesize sn-glycerol 3-phosphate. Second, the mitochondrial outer membrane enzyme glycerol-3-phosphate acyltransferase esterifies an acyl-group to the sn-1 position of sn-glycerol 3-phosphate to form 1-acyl-sn-glycerol 3-phosphate (lysophosphatidic acid or LPA). The next three steps are localized to the endoplasmic reticulum membrane. The enzyme 1-acyl-sn-glycerol-3-phosphate acyltransferase converts LPA into phosphatidic acid (1,2-diacyl-sn-glycerol 3-phosphate) by esterifying an acyl-group to the sn-2 position of the glycerol backbone. Next, magnesium-dependent phosphatidate phosphatase catalyzes the conversion of phosphatidic acid into diacylglycerol. Last, the enzyme diacylglycerol O-acyltransferase synthesizes triacylglycerol from diacylglycerol and a fatty acyl-CoA.

## Reactions and transport
1. NADH + Dihydroxyacetone phosphate + Hydrogen Ion => NAD + Glycerol 3-phosphate; catalysed by Glycerol-3-phosphate dehydrogenase [NAD(+)], cytoplasmic (Gpd1)
2. Anteisopentacosanoyl-CoA + Glycerol 3-phosphate => Coenzyme A + LPA(a-25:0/0:0); catalysed by Glycerol-3-phosphate acyltransferase 1, mitochondrial (Gpam)
3. Transport: LPA(a-25:0/0:0) [Mitochondrial Outer Membrane] => LPA(a-25:0/0:0) [Endoplasmic Reticulum Membrane]
4. LPA(a-25:0/0:0) + Isotridecanoyl-CoA => Coenzyme A + PA(a-25:0/i-13:0); catalysed by 1-acyl-sn-glycerol-3-phosphate acyltransferase beta (Agpat2)
5. Water + PA(a-25:0/i-13:0) => DG(a-25:0/i-13:0/0:0) + Phosphate; catalysed by Phosphatidate phosphatase LPIN1 (Lpin1)
6. DG(a-25:0/i-13:0/0:0) + Isoeicosanoyl-CoA => Coenzyme A + TG(a-25:0/i-13:0/i-20:0); catalysed by Diacylglycerol O-acyltransferase 1 (Dgat1)

## Linked pathways
Glycolysis via Dihydroxyacetone phosphate

## Proteins
Diacylglycerol O-acyltransferase 1 (Dgat1, Q9Z2A7); Glycerol-3-phosphate acyltransferase 1, mitochondrial (Gpam, Q61586); Phosphatidate phosphatase LPIN1 (Lpin1, Q91ZP3); 1-acyl-sn-glycerol-3-phosphate acyltransferase beta (Agpat2, Q8K3K7); Glycerol-3-phosphate dehydrogenase [NAD(+)], cytoplasmic (Gpd1, P13707)

## Metabolites
Anteisopentacosanoyl-CoA; Coenzyme A; DG(a-25:0/i-13:0/0:0); Dihydroxyacetone phosphate; Glycerol 3-phosphate; Hydrogen Ion; Isoeicosanoyl-CoA; Isotridecanoyl-CoA; LPA(a-25:0/0:0); NAD; NADH; PA(a-25:0/i-13:0); Phosphate; TG(a-25:0/i-13:0/i-20:0); Water

## References
PMID 8944226